Thiamine metabolism in Bacillus atrophaeus ATCC 9372 1
Subsystem of AGORA2 Bacillus atrophaeus ATCC 9372 1, a genome-scale metabolic model of Bacillus atrophaeus ATCC 9372 1, version 2.01. It holds 18 reactions and 33 genes.

- 5-amino-1-(5-phospho-D-ribosyl)imidazole + H2O => 4-Amino-5-hydroxymethyl-2-methylpyrimidine + glycolaldehyde + 0.5 O2 + phosphate in the cytosol. 4-amino-5-hydroxymethyl-2-methylpyrimidine synthetase, encoded by BATRMS_RS09465.
- 4-Amino-5-hydroxymethyl-2-methylpyrimidine + ATP => 4-Amino-2-methyl-5-phosphomethylpyrimidine + ADP + H+ in the cytosol. hydroxymethylpyrimidine kinase (ATP) (EC 2.7.1.49), encoded by BATRMS_RS08010.
- 4-Amino-2-methyl-5-phosphomethylpyrimidine + ATP => 2-Methyl-4-amino-5-hydroxymethylpyrimidine diphosphate + ADP in the cytosol. phosphomethylpyrimidine kinase (EC 2.7.4.7), encoded by 903520.3.1705_18.peg.
- 2-Methyl-4-amino-5-hydroxymethylpyrimidine diphosphate + 4-Methyl-5-(2-phosphoethyl)-thiazole + H+ => Diphosphate + Thiamin monophosphate in the cytosol. thiamine-phosphate diphosphorylase (EC 2.5.1.3), encoded by BATRMS_RS01510.
- ATP + Thiamin monophosphate => ADP + Thiamine diphosphate in the cytosol. thiamine-phosphate kinase (EC 2.7.4.16), encoded by WP_003328538.1 or BATRMS_RS16680.
- H2O + Thiamine diphosphate => H+ + phosphate + Thiamin monophosphate in the cytosol. Thiamin Pyrophosphatase (EC 3.6.1.-, 3.6.1.15), encoded by WP_013390615.1.
- 2-Methyl-4-amino-5-hydroxymethylpyrimidine diphosphate + 4-Methyl-5-[2-(phosphonooxy)ethyl]-1,3-thiazole-2-carboxylate + 2 H+ <=> CO2 + Diphosphate + Thiamin monophosphate in the cytosol. Thiamine-phosphate diphosphorylase, encoded by 903520.3.328_5.peg.
- 5-amino-1-(5-phospho-D-ribosyl)imidazole + H2O + NAD+ => 4-Amino-2-methyl-5-phosphomethylpyrimidine + 2 Formate + 3 H+ + NADH in the cytosol. 4-amino-2-methyl-5-phosphomethylpyrimidine synthetase, no gene assigned.
- 5-amino-1-(5-phospho-D-ribosyl)imidazole + S-Adenosyl-L-methionine => 4-Amino-2-methyl-5-phosphomethylpyrimidine + carbon monoxide + 5-Deoxyadenosine + Formate + 2 H+ + L-methionine in the cytosol. 4-amino-2-methyl-5-phosphomethylpyrimidine synthetase, encoded by 903520.3.2021_16.peg.
- Glycine + O2 => Hydrogen peroxide + Iminoglycine in the cytosol. Glycine oxidase (EC 1.4.3.19), encoded by 903520.3.1709.peg.
- 1-deoxy-D-xylulose 5-phosphate + Iminoglycine + Thiocarboxy-[ThiS protein] <=> 2-[(2R,5Z)-2-Carboxy-4-methylthiazol-5(2H)-ylidene]ethyl phosphate + 2 H2O + H+ + [ThiS protein] in the cytosol. Thiazole synthase, encoded by 903520.3.1707.peg.
- Glycine + H2O + O2 => glyoxylate + Hydrogen peroxide + Ammonium in the cytosol. Glycine oxidase (EC 1.4.3.19, 1.4.3.3), encoded by BATRMS_RS08030 or WP_003327560.1.
- Adenylyl-[ThiS protein] + S-sulfanylcysteine-[IscS protein] + NADPH <=> AMP + HS-[IscS protein] + NADP+ + Thiocarboxy-[ThiS protein] in the cytosol. tRNA uracil 4-sulfurtransferase, encoded by 903520.3.775_15.peg.
- ATP + L-cysteine + 1-deoxy-D-xylulose 5-phosphate + L-tyrosine => 4-Hydroxy-benzyl alcohol + 4-Methyl-5-(2-phosphoethyl)-thiazole + L-alanine + AMP + CO2 + H2O + H+ + Diphosphate in the cytosol. thiazole phosphate synthesis, encoded by BATRMS_RS08020 and BATRMS_RS08025 and (WP_003325257.1 or BATRMS_RS04530 or WP_003325308.1 or BATRMS_RS12530 or BATRMS_RS16575 or WP_003327024.1) and unknown gene and (BATRMS_RS00885 or BATRMS_RS08015) and unknown gene.
- ATP + Thiamin => AMP + H+ + Thiamine diphosphate in the cytosol. Thiamin Pyrophosphokinase (Ec 2.7.6.2), encoded by BATRMS_RS05935.
- ATP + Thiamin => ADP + H+ + Thiamin monophosphate in the cytosol. thiamine kinase (EC 2.7.1.89), encoded by WP_013390704.1.
- H2O + Thiamin => 4-Amino-5-hydroxymethyl-2-methylpyrimidine + 4-Methyl-5-(2-hydroxyethyl)-thiazole + H+ in the cytosol. thiaminase (EC 3.5.99.2), encoded by BATRMS_RS08040 or (BATRMS_RS12375 or WP_003327947.1 or BATRMS_RS11555 or WP_003326766.1).
- 4-Methyl-5-(2-hydroxyethyl)-thiazole + ATP => 4-Methyl-5-(2-phosphoethyl)-thiazole + ADP + H+ in the cytosol. hydroxyethylthiazole kinase (EC 2.7.1.50), encoded by BATRMS_RS01505 or WP_013390689.1.

Genes: BATRMS_RS09465, 903520.3.2021_16.peg, 903520.3.1707.peg, 903520.3.1709.peg, BATRMS_RS08030, WP_003327560.1, BATRMS_RS01505, WP_013390689.1, BATRMS_RS08010, 903520.3.1705_18.peg, WP_013390615.1, 903520.3.775_15.peg, BATRMS_RS08020, BATRMS_RS08025, WP_003325257.1, BATRMS_RS04530, WP_003325308.1, BATRMS_RS12530, BATRMS_RS16575, WP_003327024.1, BATRMS_RS00885, BATRMS_RS08015, BATRMS_RS05935, WP_013390704.1, BATRMS_RS08040, BATRMS_RS12375, WP_003327947.1, BATRMS_RS11555, WP_003326766.1, WP_003328538.1, BATRMS_RS16680, BATRMS_RS01510, 903520.3.328_5.peg